# Cardiolipin Biosynthesis CL(20:2(11Z,14Z)/18:1(9Z)/18:4(6Z,9Z,12Z,15Z)/14:0) (SMP0320932)

Organism: Mus musculus
Category: Metabolite Pathway / Metabolic

## Description
Cardiolipin (CL) is an important component of the inner mitochondrial membrane where it constitutes about 20% of the total lipid composition. It is essential for the optimal function of numerous enzymes that are involved in mitochondrial energy metabolism (Wikipedia). Cardiolipin biosynthesis occurs mainly in the mitochondria, but there also exists an alternative synthesis route for CDP-diacylglycerol that takes place in the endoplasmic reticulum. This second route may supplement this pathway. All membrane-localized enzymes are coloured dark green in the image. First, dihydroxyacetone phosphate (or glycerone phosphate) from glycolysis is used by the cytosolic enzyme glycerol-3-phosphate dehydrogenase [NAD(+)] to synthesize sn-glycerol 3-phosphate. Second, the mitochondrial outer membrane enzyme glycerol-3-phosphate acyltransferase esterifies an acyl-group to the sn-1 position of sn-glycerol 3-phosphate to form 1-acyl-sn-glycerol 3-phosphate (lysophosphatidic acid or LPA). Third, the enzyme 1-acyl-sn-glycerol-3-phosphate acyltransferase converts LPA into phosphatidic acid (PA or 1,2-diacyl-sn-glycerol 3-phosphate) by esterifying an acyl-group to the sn-2 position of the glycerol backbone. PA is then transferred to the inner mitochondrial membrane to continue cardiolipin synthesis. Fourth, magnesium-dependent phosphatidate cytidylyltransferase catalyzes the conversion of PA into CDP-diacylglycerol. Fifth, CDP-diacylglycerol--glycerol-3-phosphate 3-phosphatidyltransferase synthesizes phosphatidylglycerophosphate (PGP). Sixth, phosphatidylglycerophosphatase and protein-tyrosine phosphatase dephosphorylates PGP to form phosphatidylglycerol (PG). Last, cardiolipin synthase catalyzes the synthesis of cardiolipin by transferring a phosphatidyl group from a second CDP-diacylglycerol to PG. It requires a divalent metal cation cofactor.

## Proteins
Glycerol-3-phosphate dehydrogenase [NAD(+)], cytoplasmic (Gpd1, P13707); Glycerol-3-phosphate dehydrogenase [NAD(+)], cytoplasmic (Gpd1, Q5DTS5); 1-Acyl-sn-glycerol-3-phosphate acyltransferase epsilon (Agpat5, Q9D1E8); 1-acyl-sn-glycerol-3-phosphate acyltransferase epsilon (Agpat5, Q8CGN6); Phosphatidate cytidylyltransferase 2 (Cds2, Q99L43); Phosphatidate cytidylyltransferase 2 (Cds2, Q6NSU1); CDP-diacylglycerol--glycerol-3-phosphate 3-phosphatidyltransferase, mitochondrial (Pgs1, Q8BHF7); CDP-diacylglycerol--glycerol-3-phosphate 3-phosphatidyltransferase, mitochondrial (Pgs1, Q8R4R7); Phosphatidylglycerophosphatase and protein-tyrosine phosphatase 1 (Ptpmt1, Q66GT5); Phosphatidylglycerophosphatase and protein-tyrosine phosphatase 1 (Ptpmt1, Q9D622); Glycerol-3-phosphate acyltransferase; Cardiolipin synthase

## Genes in the diagram
Gpam, Crls1

## Metabolites
Coenzyme A; Cytidine monophosphate; Cytidine triphosphate; Dihydroxyacetone phosphate; Eicosadienoyl-CoA; Glycerol 3-phosphate; Hydrogen Ion; LysoPA(20:2(11Z,14Z)/0:0); NAD; NADH; Oleoyl-CoA; PA(20:2(11Z,14Z)/18:1(9Z)); PG(16:0/16:0); Phosphate; Pyrophosphate; Water

## Reactions among these elements
1. Dihydroxyacetone phosphate + NADH => Glycerol 3-phosphate + NAD; enzyme: Glycerol-3-phosphate dehydrogenase [NAD(+)], cytoplasmic (Gpd1)
2. Eicosadienoyl-CoA + Glycerol 3-phosphate => Coenzyme A + LysoPA(20:2(11Z,14Z)/0:0); enzyme: Glycerol-3-phosphate acyltransferase (Gpam)

## References
PMID 3027100, PMID 3755721, PMID 3015943, PMID 1721057, PMID 16682971, PMID 16141072